Urea cycle in Clostridium asparagiforme DSM 15981
Subsystem of AGORA 1.03 Clostridium asparagiforme DSM 15981, a genome-scale metabolic model of Clostridium asparagiforme DSM 15981. It holds 6 reactions and 10 genes.

reaction | equation | compartment | EC | gene rule | PMID
ACGS: N-acetylglutamate synthase | Acetyl-CoA + L-glutamate(1-) => N-acetyl-L-glutamate(2-) + CoA + H+ | cytosol | 2.3.1.1 | 518636.5.peg.3281 or 518636.5.peg.3282 | -
ACODAr: Acetylornithine deacetylase, reversible | N(2)-acetyl-L-ornithine + H2O <=> acetate + Ornithine | cytosol | - | 518636.5.peg.3920 or 518636.5.peg.3929 or 518636.5.peg.4954 or 518636.5.peg.692 | -
OCBT: ornithine carbamoyltransferase | Carbamoyl phosphate + Ornithine <=> L-citrulline + H+ + phosphate | cytosol | 2.1.3.3 | 518636.5.peg.122 or 518636.5.peg.1885 | -
ORNDC: Ornithine Decarboxylase | H+ + Ornithine => CO2 + Putrescine | cytosol | 4.1.1.17 | 518636.5.peg.1059 | -
AGPR: N-acetyl-g-glutamyl-phosphate reductase | 2-acetamido-5-oxopentanoate + NADP+ + phosphate <=> N-acetyl-L-gamma-glutamyl phosphate(3-) + H+ + NADPH | cytosol | 1.2.1.38 | 518636.5.peg.3283 | -
G5SADs: L-Glutamate 5-Semialdehyde Dehydratase (Spontaneous) | L-Glutamate 5-semialdehyde => 1-Pyrroline-5-carboxylate + H2O + H+ | cytosol | - | - | -